gapfilled_cpd15533_c0 (C-CoMP-STC/GEM-mit1002): Propanoate metabolism
Organism: an organism or community that the file does not name
11 reactions and 14 genes.
The model file names no subsystems; reactions are grouped by the subsystem or pathway that their identifiers have in BiGG, VMH, KEGG or MetaCyc, so a group may be only a fragment of its pathway.

1. (2S,3R)-3-hydroxybutane-1,2,3-tricarboxylate pyruvate-lyase (succinate-forming), EC 4.1.3.30
   Methylisocitrate ⇌ Pyruvate + Succinate  (cytosol)
   Genes: 3023

2. (S)-2-Methyl-3-oxopropanoyl-CoA:pyruvate carboxyltransferase, EC 2.1.3.1
   Pyruvate + D-methylmalonyl-CoA ⇌ Oxaloacetate + Propionyl-CoA  (cytosol)

3. propanoyl-CoA:oxaloacetate C-propanoyltransferase (thioester-hydrolysing, 1-carboxyethyl-forming), EC 2.3.3.5, 4.1.3.31
   H2O + Oxaloacetate + Propionyl-CoA → CoA + H+ + 2-Methylcitrate  (cytosol)
   Genes: 3024

4. propanoyl-CoA:phosphate propanoyltransferase, EC 2.3.1.-, 2.3.1.222, 2.3.1.8
   Phosphate + Propionyl-CoA ⇌ CoA + Propionyl phosphate  (cytosol)
   Genes: 1421

5. ATP:propanoate phosphotransferase, EC 2.7.2.1, 2.7.2.15
   ATP + Propionate ⇌ ADP + Propionyl phosphate  (cytosol)

6. glycerone-phosphate phosphate-lyase (methylglyoxal-forming), EC 4.2.3.3
   Glycerone-phosphate → Phosphate + 2-Oxopropanal  (cytosol)
   Genes: 458 or 1799

7. aldose reductase (methylglyoxal), EC 1.1.1.-
   NADPH + H+ + 2-Oxopropanal ⇌ NADP + Acetol  (cytosol)
   Genes: 2377

8. Propionyladenylate:CoA propionyltransferase, EC 6.2.1.1, 6.2.1.17
   CoA + Propionyladenylate → AMP + H+ + Propionyl-CoA  (cytosol)
   Genes: 3404

9. Propanoate:CoA ligase (ADP-forming), EC 6.2.1.13
   ATP + CoA + Propionate → ADP + Phosphate + Propionyl-CoA  (cytosol)
   Genes: 1410

10. (2S,3R)-3-Hydroxybutane-1,2,3-tricarboxylate hydro-lyase, EC 4.2.1.99
   Methylisocitrate ⇌ H2O + cis-2-Methylaconitate  (cytosol)
   Genes: 362

11. Propane-1,3-diol:NAD+ 1-oxidoreductase, EC 1.1.1.1, 1.1.1.202
   NADH + H+ + Propanal ⇌ NAD + Optal  (cytosol)
   Genes: 616 or 1394 or 3149 or 358 or 1446